Arginine and proline metabolism in Bacillus cereus ATCC 4342
Subsystem of AGORA2 Bacillus cereus ATCC 4342, a genome-scale metabolic model of Bacillus cereus ATCC 4342, version 2.01. It holds 49 reactions and 85 genes.

reaction | equation | compartment | EC | gene rule | PMID
5-deoxyadenosine nuclosidase | 5-Deoxyadenosine + Water → 5-deoxyribose + Adenine | cytosol | - | - | -
acetylornithine transaminase | N(2)-acetyl-L-ornithine + 2-Oxoglutarate ⇌ 2-acetamido-5-oxopentanoate + L-glutamate | cytosol | 2.6.1.11 | 526977.3.3869_7.peg | -
glutamate 5-kinase | ATP + L-glutamate → ADP + L-Glutamate 5-phosphate | cytosol | 2.7.2.11 | 526977.3.2689.peg | -
Glutamate-5-semialdehyde dehydrogenase, reversible | L-Glutamate 5-phosphate + proton + Nicotinamide adenine dinucleotide phosphate - reduced ⇌ L-Glutamate 5-semialdehyde + Nicotinamide adenine dinucleotide phosphate + hydrogenphosphate | cytosol | 1.2.1.41 | 526977.3.2690.peg | -
ornithine transacetylase | N(2)-acetyl-L-ornithine + L-glutamate ⇌ N-acetyl-L-glutamate(2-) + Ornithine | cytosol | 2.3.1.35 | 526977.3.1876_17.peg | -
acetylglutamate kinase | N-acetyl-L-glutamate(2-) + ATP → N-acetyl-L-gamma-glutamyl phosphate(3-) + ADP | cytosol | 2.7.2.8 | 526977.3.3868_19_1.peg | -
L-Arginine:glycine amidinotransferase | 4-Aminobutanoate + L-arginine ⇌ 4-Guanidinobutanoate + Ornithine | cytosol | - | BF35_RS10300 or WP_000667661.1 or BF35_RS24295 or WP_000667676.1 | -
4-Guanidinobutanoate amidinohydrolase | 4-Guanidinobutanoate + Water ⇌ 4-Aminobutanoate + Urea | cytosol | - | BF35_RS18535 | -
ornithine cyclodeaminase | Ornithine → Ammonium + L-proline | cytosol | 4.3.1.12 | 526977.3.446.peg | -
L-ProlineNADP+ 5-oxidoreductase | Nicotinamide adenine dinucleotide phosphate + L-proline ⇌ 1-Pyrroline-5-carboxylate + 2 proton + Nicotinamide adenine dinucleotide phosphate - reduced | cytosol | 1.5.1.2 | (BF35_RS20495 or BF35_RS25565 or BF35_RS12600 or BF35_RS26265 or WP_001041295.1 or WP_000027257.1 or WP_000360696.1 or WP_000956266.1) or BF35_RS19370 | -
L-Proline,2-oxoglutarate:oxygen oxidoreductase (4-hydroxylating) | 2-Oxoglutarate + O2 + L-proline → trans-4-hydroxy-L-proline + Carbon dioxide + Succinate | cytosol | 1.14.11.2 | BF35_RS19895 | -
trans-4-Hydroxy-L-proline 2-epimerase | trans-4-hydroxy-L-proline ⇌ cis-4-Hydroxy-D-proline | cytosol | 5.1.1.8 | BF35_RS27030 | -
cis-4-Hydroxy-D-proline:oxygen oxidoreductase (deaminating) | cis-4-Hydroxy-D-proline + O2 → 1-Pyrroline-4-hydroxy-2-carboxylate + Hydrogen peroxide + proton | cytosol | 1.4.3.3 | BF35_RS27025 | -
1-Pyrroline-4-hydroxy-2-carboxylate aminohydrolase (decyclizing) | 1-Pyrroline-4-hydroxy-2-carboxylate + Water + proton ⇌ 2,5-Dioxopentanoate + Ammonium | cytosol | 3.5.4.22 | BF35_RS27040 or BF35_RS20625 | -
Proline dehydrogenase (trans-4-Hydroxy-L-proline) | trans-4-hydroxy-L-proline + Flavin adenine dinucleotide oxidized ⇌ L-1-Pyrroline-3-hydroxy-5-carboxylate + Flavin adenine dinucleotide reduced + proton | cytosol | 1.5.99.8 | BF35_RS15910 or BF35_RS12070 | -
L-ProlineNAD+ 5-Oxidoreductase | Nicotinamide adenine dinucleotide + L-proline → 1-Pyrroline-5-carboxylate + 2 proton + Nicotinamide adenine dinucleotide - reduced | cytosol | 1.5.1.2, 1.5.99.8 | BF35_RS20495 or BF35_RS12600 or BF35_RS25565 or WP_000027257.1 or WP_001041295.1 or BF35_RS26265 or WP_000360696.1 or WP_000956266.1 | -
Proline Dehydrogenase | Flavin adenine dinucleotide oxidized + L-proline → 1-Pyrroline-5-carboxylate + Flavin adenine dinucleotide reduced + proton | cytosol | 1.5.-.-, 1.5.99.8 | BF35_RS12070 or BF35_RS15910 | -
proline racemase | L-proline ⇌ D-proline | cytosol | 5.1.1.4 | (WP_001025545.1 or WP_000868761.1) or BF35_RS27030 | -
ornithine transaminase | 2-Oxoglutarate + Ornithine → L-Glutamate 5-semialdehyde + L-glutamate | cytosol | 2.6.1.13 | BF35_RS07925 or WP_000616655.1 | -
Adenosylmethionine Decarboxylase | S-Adenosyl-L-methionine + proton → S-Adenosylmethioninamine + Carbon dioxide | cytosol | 4.1.1.50 | BF35_RS15085 or BF35_RS18155 | -
allophanate hydrolase | Allophanate + Water + 3 proton → 2 Carbon dioxide + 2 Ammonium | cytosol | 3.5.1.54 | BF35_RS25795 and BF35_RS25790 | -
amidase | 4-Guanidinobutanamide + Water → 4-Guanidinobutanoate + Ammonium | cytosol | 3.5.1.4 | BF35_RS21020 | -
amidase | Water + 2-Phenylacetamide → Ammonium + phenylacetate | cytosol | 3.5.1.4 | BF35_RS21020 | -
amidase | Acetamide + Water → Acetate + Ammonium | cytosol | 3.5.1.4 | BF35_RS21020 | -
amidase | Acrylamide + Water → acrylate + Ammonium | cytosol | 3.5.1.4 | BF35_RS21020 | -
Arginine deiminase | L-arginine + Water → L-citrulline + Ammonium | cytosol | 3.5.3.6 | (WP_000682340.1 or BF35_RS11600) or (WP_000682340.1 or BF35_RS11600) | -
arginine decarboxylase | L-arginine + proton → agmatinium(2+) + Carbon dioxide | cytosol | 4.1.1.19 | WP_001075267.1 or WP_000084889.1 or BF35_RS21410 | -
Agmantine deiminase | agmatinium(2+) + Water → N-Carbamoylputrescine + Ammonium | cytosol | 3.5.3.12 | WP_000724913.1 | -
agmatinase | agmatinium(2+) + Water → Putrescine + Urea | cytosol | 3.5.3.11 | WP_001209831.1 or BF35_RS14320 | -
Spermidine:putrescine 4-aminobutyltransferase | Putrescine + Spermidine ⇌ trimethylenediaminium + Homospermidine | cytosol | - | (WP_000103903.1 or BF35_RS19735) or WP_000504751.1 | -
Putrescine:putrescine 4-aminobutyltransferase (ammonia-forming) | 2 Putrescine ⇌ Homospermidine + Ammonium | cytosol | - | BF35_RS19735 or WP_000103903.1 | -
Carbamate kinase | ATP + Carbon dioxide + Ammonium ⇌ ADP + Carbamoyl phosphate + 2 proton | cytosol | 2.7.2.2 | WP_000113952.1 or BF35_RS11585 | -
N-acetylornithine carbamoyltransferase | N(2)-acetyl-L-ornithine + Carbamoyl phosphate → N-Acetyl-L-citrulline + hydrogenphosphate | cytosol | 2.1.3.9 | BF35_RS22800 or WP_000019770.1 or WP_000193021.1 or BF35_RS24285 | -
Creatinine iminohydrolase | creatinine + Water + proton ⇌ N-Methylhydantoin + Ammonium | cytosol | - | BF35_RS20615 | -
L-Erythro-4-Hydroxyglutamate:2-Oxoglutarate Aminotransferase | 2-Oxoglutarate + erythro-4-hydroxy-L-glutamate(1-) → 4-hydroxy-2-oxoglutarate(2-) + L-glutamate | cytosol | 2.6.1.1 | BF35_RS12075 or BF35_RS05935 or BF35_RS25940 or WP_000761545.1 or BF35_RS22435 or BF35_RS03995 | -
gamma-glutamyl-gamma aminobutyric acid dehydrogenase | gamma-glutamyl-gamma-butyraldehyde + Water + Nicotinamide adenine dinucleotide phosphate ⇌ gamma-glutamyl-gamma aminobutyric acid + 2 proton + Nicotinamide adenine dinucleotide phosphate - reduced | cytosol | 1.2.1.- | WP_000591699.1 or WP_000414855.1 or BF35_RS22225 or BF35_RS01965 | -
gamma-glutamyl-gamma-aminobutyric acid hydrolase | gamma-glutamyl-gamma aminobutyric acid + Water → 4-Aminobutanoate + L-glutamate | cytosol | 3.5.1.94 | WP_033686057.1 | -
Gamma-glutamyl-gamma aminobutyric acid dehydrogenase, NAD | gamma-glutamyl-gamma-butyraldehyde + Water + Nicotinamide adenine dinucleotide ⇌ gamma-glutamyl-gamma aminobutyric acid + 2 proton + Nicotinamide adenine dinucleotide - reduced | cytosol | 1.2.1.- | BF35_RS01965 or BF35_RS22225 or WP_000414855.1 or WP_000591699.1 | -
Glutathionylspermidine synthetase | ATP + Reduced glutathione + Spermidine → ADP + Glutathionylspermidine + proton + hydrogenphosphate | cytosol | 6.3.1.8 | WP_000287866.1 or WP_000084954.1 | -
S-Adenosyl-L-methionine:[myelin-basic-protein]-arginine N-omega methyltransferase | S-Adenosyl-L-methionine + [Myeline basic protein] L-arginine ⇌ S-Adenosyl-L-homocysteine + proton + [Myeline basic protein] N(omega)-methyl-L-arginine | cytosol | - | WP_000649718.1 | -
methylthioadenosine nucleosidase | 5-Methylthioadenosine + Water → 5-Methylthio-D-ribose + Adenine | cytosol | 3.2.2.16 | (BF35_RS19150 or BF35_RS26860 or BF35_RS01225) and (BF35_RS26860 or WP_033686307.1 or BF35_RS01225 or WP_000859276.1 or BF35_RS19150) | -
5-methylthioribose kinase | 5-Methylthio-D-ribose + ATP → 5-Methylthio-5-deoxy-D-ribose 1-phosphate + ADP + proton | cytosol | 2.7.1.100 | (BF35_RS21025 or BF35_RS11735) or (WP_000033253.1 or WP_000542622.1) | -
5-Methylthioribose-1-Phosphate Isomerase | 5-Methylthio-5-deoxy-D-ribose 1-phosphate ⇌ 5-Methylthio-5-deoxy-D-ribulose 1-phosphate | cytosol | 5.3.1.23 | BF35_RS11730 or BF35_RS21030 | -
5-Methylthio-5-Deoxy-D-Ribulose 1-Phosphate Dehydratase | 5-Methylthio-5-deoxy-D-ribulose 1-phosphate → 2,3-diketo-5-methylthio-1-phosphopentane + Water | cytosol | 4.2.1.109 | BF35_RS21000 or WP_000811334.1 | -
Nitric Oxide Synthase (Intermediate Forming) | L-arginine + proton + Nicotinamide adenine dinucleotide phosphate - reduced + O2 → Water + Nicotinamide adenine dinucleotide phosphate + N-(omega)-Hydroxyarginine | cytosol | 1.14.13.39 | WP_000047603.1 or BF35_RS13950 | -
N-(omega)-Hydroxyarginine,NADPH:oxygen oxidoreductase (nitric-oxide-forming) | Nicotinamide adenine dinucleotide phosphate - reduced + 2 N-(omega)-Hydroxyarginine + 2 O2 → 2 L-citrulline + 2 Water + proton + Nicotinamide adenine dinucleotide phosphate + 2 Nitric oxide | cytosol | 1.14.13.165 | WP_000047603.1 or BF35_RS13950 | -
Succinylarginine dihydrolase | 2 Water + 2 proton + N2-Succinyl-L-arginine → Carbon dioxide + 2 Ammonium + N2-Succinyl-L-ornithine | cytosol | 2.6.1.69 | BF35_RS11600 or WP_000682340.1 | -
Spermidine acetyltransferase | Acetyl-CoA + Spermidine → N(1)-acetylspermidinium(2+) + Coenzyme A + proton | cytosol | 2.3.1.57 | BF35_RS15550 or WP_001071087.1 | -
Spermidine acetyltransferase (N8) | Acetyl-CoA + Spermidine → Coenzyme A + proton + N(8)-acetylspermidinium(2+) | cytosol | 2.3.1.57, 2.6.1.29 | WP_001071087.1 or BF35_RS15550 | -

Genes: BF35_RS27040, BF35_RS20625, BF35_RS18535, BF35_RS27030, BF35_RS27025, 526977.3.3868_19_1.peg, BF35_RS22800, WP_000019770.1, WP_000193021.1, BF35_RS24285, 526977.3.3869_7.peg, BF35_RS15085, BF35_RS18155, WP_000724913.1, WP_001209831.1, BF35_RS14320, BF35_RS25795, BF35_RS25790, BF35_RS21020, BF35_RS10300, WP_000667661.1, BF35_RS24295, WP_000667676.1, WP_000682340.1, BF35_RS11600, WP_001075267.1, WP_000084889.1, BF35_RS21410, WP_000113952.1, BF35_RS11585, BF35_RS20615, BF35_RS12075, BF35_RS05935, BF35_RS25940, WP_000761545.1, BF35_RS22435, BF35_RS03995, 526977.3.2690.peg, WP_000591699.1, WP_000414855.1, BF35_RS22225, BF35_RS01965, WP_033686057.1, 526977.3.2689.peg, WP_000287866.1, WP_000084954.1, WP_000649718.1, BF35_RS21000, WP_000811334.1, BF35_RS19150, BF35_RS26860, BF35_RS01225, WP_033686307.1, WP_000859276.1, BF35_RS11730, BF35_RS21030, BF35_RS21025, BF35_RS11735, WP_000033253.1, WP_000542622.1, WP_000047603.1, BF35_RS13950, 526977.3.446.peg, BF35_RS07925, WP_000616655.1, 526977.3.1876_17.peg, BF35_RS20495, BF35_RS25565, BF35_RS12600, BF35_RS26265, WP_001041295.1, WP_000027257.1, WP_000360696.1, WP_000956266.1, BF35_RS19370, BF35_RS19895, BF35_RS12070, BF35_RS15910, WP_001025545.1, WP_000868761.1, WP_000103903.1, BF35_RS19735, WP_000504751.1, BF35_RS15550, WP_001071087.1